Glycolysis / Gluconeogenesis in Geobacter sulfurreducens PCA
Subsystem of iRM588 (opencobra/m_model_collection), a genome-scale metabolic model of Geobacter sulfurreducens PCA. It holds 17 reactions and 25 genes.
The model file names no subsystems; reactions are grouped by the subsystem or pathway that their identifiers have in BiGG, VMH, KEGG or MetaCyc, so a group may be only a fragment of its pathway.

1. Glycine-cleavage complex, EC 1.8.1.4
   nad + dhlpro -> h + lpro + nadh  (cytoplasm)
   Genes: GSU2588 or GSU1315 or GSU2446

2. Glucose-1-phosphate adenylyltransferase, EC 2.7.7.27
   h + atp + g1p -> ppi + adpglc  (cytoplasm)

3. Glycogen synthase (ADPGlc), EC 2.4.1.21
   adpglc -> glycogen + h + adp  (cytoplasm)
   Genes: GSU1023 or GSU3257

4. Hexokinase (D-glucose:ATP), EC 2.7.1.1, 2.7.1.2
   glc-D + atp -> g6p + h + adp  (cytoplasm)
   Genes: GSU1702

5. Glucose-6-phosphate isomerase, EC 5.3.1.9
   g6p <-> f6p  (cytoplasm)
   Genes: GSU1311

6. Phosphofructokinase, EC 2.7.1.11
   atp + f6p -> h + adp + fdp  (cytoplasm)
   Genes: GSU1703 or GSU2068

7. Fructose-bisphosphate aldolase, EC 4.1.2.13
   fdp <-> dhap + g3p  (cytoplasm)
   Genes: GSU1245

8. Triose-phosphate isomerase, EC 5.3.1.1
   dhap <-> g3p  (cytoplasm)
   Genes: GSU1628

9. Glyceraldehyde-3-phosphate dehydrogenase, EC 1.2.1.12, 1.2.1.59
   pi + nad + g3p <-> 13dpg + h + nadh  (cytoplasm)
   Genes: GSU1629

10. Phosphoglycerate kinase, EC 2.7.2.3
   13dpg + adp <-> atp + 3pg  (cytoplasm)
   Genes: GSU1628

11. Phosphoglycerate mutase, EC 5.4.2.1, 5.4.2.11, 5.4.2.12
   3pg <-> 2pg  (cytoplasm)
   Genes: GSU1612 or GSU3207

12. Enolase, EC 4.2.1.11
   2pg <-> h2o + pep  (cytoplasm)
   Genes: GSU2286

13. Pyruvate kinase, EC 2.7.1.40
   pep + h + adp -> pyr + atp  (cytoplasm)
   Genes: GSU3331

14. L-lactate dehydrogenase, EC 1.1.1.27
   nad + lac-L <-> pyr + h + nadh  (cytoplasm)
   Genes: GSU1466

15. Pyruvate dehydrogenase, EC 1.2.1, 1.2.1.51, 1.2.4.1
   pyr + nad + coa -> accoa + co2 + nadh  (cytoplasm)
   Genes: GSU2588 or GSU1315 or GSU2446 or GSU2654 or GSU2655 or GSU2436 or GSU2443 or GSU2656 or GSU2435

16. Phosphoenolpyruvate synthase, EC 2.7.9.2
   h2o + pyr + atp -> pi + pep + 2 h + amp  (cytoplasm)
   Genes: GSU0803

17. Fructose-bisphosphatase, EC 3.1.3.11
   h2o + fdp -> pi + f6p  (cytoplasm)
   Genes: GSU1651